1496.1556.PATRIC.KEGGprot.bhi (csbl/cdifficile_diet_interactions): Histidine metabolism
Organism: an organism or community that the file does not name
13 reactions and 21 genes.
The model file names no subsystems; reactions are grouped by the subsystem or pathway that their identifiers have in BiGG, VMH, KEGG or MetaCyc, so a group may be only a fragment of its pathway.
Identifiers like cdf:CD630_22060 are KEGG genes, often of other species, which seem to stand in for this genome's matching genes.

- Imidazole acetaldehyde + H2O + NAD ⇌ 4-Imidazoleacetate + NADH + 2 H+ in the cytosol. Imidazole acetaldehyde:NAD+ oxidoreductase (EC 1.2.1.3), encoded by cdf:CD630_22060.
- 4-Imidazolone-5-propanoate + H2O → N-Formimino-L-glutamate in the cytosol. 4-imidazolone-5-propanoate amidohydrolase (EC 3.5.2.7), encoded by abi:Aboo_1291 or tpk:JO40_03860.
- 5-Formiminotetrahydrofolate + L-Glutamate ⇌ Tetrahydrofolate + N-Formimino-L-glutamate in the cytosol. 5-Formiminotetrahydrofolate:L-glutamate N-formiminotransferase (EC 2.1.2.5), encoded by bbau:AEM51_01765.
- ATP + PRPP → Phosphoribosyl-ATP + PPi + H+ in the cytosol. Phosphoribosyladenosine Triphosphate:Pyrophosphate Phosphoribosyltransferase (EC 2.4.2.17), encoded by cdf:CD630_15480 or cdc:CD196_1419.
- H2O + Phosphoribosyl-ATP → Phosphoribosyl-AMP + PPi + 2 H+ in the cytosol. Phosphoribosyl-Atp Pyrophosphatase (EC 3.6.1.31), encoded by cdf:CD630_15540.
- H2O + Phosphoribosyl-AMP ⇌ phosphoribosylformiminoaicar-phosphate in the cytosol. 1-(5-phospho-D-ribosyl)-AMP 1,6-hydrolase (EC 3.5.4.19), encoded by cdf:CD630_15540.
- phosphoribosylformiminoaicar-phosphate ⇌ phosphoribulosylformimino-AICAR-phosphate in the cytosol. 1-(5-Phosphoribosyl)-5-[(5-Phosphoribosylamino)Methylideneamino]Imidazole-4-Carboxamide Ketol-Isomerase (EC 5.3.1.16), encoded by cdf:CD630_15520.
- L-Glutamine + phosphoribulosylformimino-AICAR-phosphate → L-Glutamate + H+ + D-erythro-imidazol-glycerol-phosphate + AICAR in the cytosol. GLUTAMIDOTRANS-RXN (EC 2.4.2.-, 4.1.3.-, 4.3.2.10), encoded by cdf:CD630_15530 or cdf:CD630_15510.
- L-Glutamate + imidazole acetol-phosphate ⇌ 2-Oxoglutarate + L-histidinol-phosphate in the cytosol. 5-Amino-2-oxopentanoate:2-oxoglutarate aminotransferase (EC 2.6.1.9), encoded by cdf:CD630_15490 or tep:TepRe1_2041 or cdf:CD630_22000.
- L-histidinol-phosphate + H2O → L-Histidinol + Phosphate in the cytosol. HISTIDPHOS-RXN (EC 3.1.3.15), encoded by pste:PSTEL_21570 or cdf:CD630_21910 or ert:EUR_24750 or cdf:CD630_07370 or cdf:CD630_10690 or meku:HUW50_06775.
- NAD + L-Histidinol ⇌ NADH + H+ + L-Histidinal in the cytosol. Histidinol dehydrogenase (EC 1.1.1.23), encoded by cdf:CD630_15820.
- L-Histidinal + H2O + NAD ⇌ L-Histidine + NADH + 2 H+ in the cytosol. Histidinal dehydrogenase (EC 1.1.1.23), encoded by cdf:CD630_15820.
- D-erythro-imidazol-glycerol-phosphate → imidazole acetol-phosphate + H2O in the cytosol. D-erythro-1-(Imidazol-4-yl)glycerol 3-phosphate hydro-lyase (EC 4.2.1.19), encoded by cdf:CD630_15500.

Genes: cdf:CD630_22060, pste:PSTEL_21570, cdf:CD630_21910, ert:EUR_24750, cdf:CD630_07370, cdf:CD630_10690, meku:HUW50_06775, cdf:CD630_15520, abi:Aboo_1291, tpk:JO40_03860, cdf:CD630_15820, cdf:CD630_15500, cdf:CD630_15530, cdf:CD630_15510, cdf:CD630_15490, tep:TepRe1_2041, cdf:CD630_22000, cdf:CD630_15480, cdc:CD196_1419, bbau:AEM51_01765, cdf:CD630_15540